One subsystem of SRR9222002.asm1 (Gibbons-Lab/2021_microbiome_course_data), a genome-scale metabolic model of an organism or community that the file does not name: 7 reactions and 4 genes.
The model file names no subsystems; reactions are grouped by the subsystem or pathway that their identifiers have in BiGG, VMH, KEGG or MetaCyc, so a group may be only a fragment of its pathway.

- Acetate + ATP => Acetyl adenylate + Diphosphate in the cytosol. Acetate CoA ligase AMP-forming, encoded by k141_97_76.
- Acetyl adenylate + CoA <=> Acetyl-CoA + AMP in the cytosol. Acetyl adenylate CoA ligase AMP-forming, encoded by k141_97_76.
- D-Glucose <=> Beta-D-Glucose in the cytosol. Alpha-D-Glucose 1-epimerase, no gene assigned.
- ATP + Beta-D-Glucose => ADP + Beta D glucose 6 phosphate + H+ in the cytosol. ATP D-glucose 6-phosphotransferase, encoded by k141_6_21.
- Alpha D-glucose <=> D-Glucose in the cytosol. Aldose 1-epimerase (EC 5.1.3.3), encoded by k141_41_45.
- ATP + D-Glucose => ADP + D-Glucose 6-phosphate + H+ in the cytosol. Hexokinase (D-glucose:ATP), encoded by k141_6_21.
- ATP + D-Ribose => ADP + Alpha-D-Ribose 5-phosphate + H+ in the cytosol. Ribokinase reversible, encoded by k141_41_37.

Subsystem: Carbohydrate Metabolism